Glutamate Metabolism in Escherichia coli str. K-12 substr. MG1655
Subsystem of Escherichia coli str. K-12 substr. MG1655 (shvhoye/OptMAP), a genome-scale metabolic model of Escherichia coli str. K-12 substr. MG1655. It holds 4 reactions and 8 genes.

reaction | equation | compartment | EC | gene rule | PMID
Glutamine synthetase | ATP + L-Glutamate + Ammonium => ADP + L-Glutamine + H+ + Phosphate | cytosol | 6.3.1.2 | glnA [b3870] or puuA [b1297] | -
Glutaminase | L-Glutamine + H2O => L-Glutamate + Ammonium | cytosol | 1.4.1.13, 1.4.7.1, 3.5.1.2, 3.5.1.38, 4.3.3.6, 6.3.4.2, 6.3.5.2, 6.3.5.4, 6.3.5.5 | glsA [b0485] or pabB [b1812] or glsB [b1524] | -
Glutamate dehydrogenase (NADP) | L-Glutamate + H2O + Nicotinamide adenine dinucleotide phosphate <=> 2-Oxoglutarate + H+ + Nicotinamide adenine dinucleotide phosphate - reduced + Ammonium | cytosol | 1.4.1.13, 1.4.1.3, 1.4.1.4 | gdhA [b1761] | -
Glutamate synthase (NADPH) | 2-Oxoglutarate + L-Glutamine + H+ + Nicotinamide adenine dinucleotide phosphate - reduced => 2 L-Glutamate + Nicotinamide adenine dinucleotide phosphate | cytosol | 1.4.1.13 | gltB [b3212] and gltD [b3213] | -

Genes: glnA, puuA, gdhA, glsA, pabB, glsB, gltB, gltD